One subsystem of EMBL GEMs Olegusella massiliensis KHD7, a genome-scale metabolic model of Olegusella massiliensis KHD7: 12 reactions and 9 genes.
The model file names no subsystems; reactions are grouped by the subsystem or pathway that their identifiers have in BiGG, VMH, KEGG or MetaCyc, so a group may be only a fragment of its pathway.

reaction | equation | compartment | EC | gene rule | PMID
Glycolaldehyde dehydrogenase | Glycolaldehyde + H2O + NAD+ -> Glycolate + 2 H+ + NADH | cytosol | 1.2.1.21 | - | -
2-amino-4-hydroxy-6-hydroxymethyldihydropteridine diphosphokinase | ATP + 2 Amino 4 hydroxy 6 hydroxymethyl 7 8 dihydropteridine -> AMP + H+ + 2 Amino 4 hydroxy 6 hydroxymethyl 7 8 dihydropteridine diphosphate | cytosol | - | WP_068540094.1 | -
Dihydropteroate synthase | 4-Aminobenzoate + 2 Amino 4 hydroxy 6 hydroxymethyl 7 8 dihydropteridine diphosphate -> Dihydropteroate + Diphosphate | cytosol | 2.5.1.15 | WP_082911184.1 | -
Dihydrofolate reductase | 7,8-Dihydrofolate + NADP+ <-> NADPH + Folate | cytosol | - | - | -
Folate reductase | NADPH + Folate -> 7,8-Dihydrofolate + NADP+ | cytosol | 1.5.1.3 | WP_021735344.1 | -
5 formethyltetrahydrofolate cyclo ligase | 5-Formyltetrahydrofolate + ATP -> ADP + 5,10-Methenyltetrahydrofolate + Phosphate | cytosol | 6.3.3.2 | WP_068540527.1 | -
Methenyltetrahydrofolate cyclohydrolase | H2O + 5,10-Methenyltetrahydrofolate <-> 10-Formyltetrahydrofolate + H+ | cytosol | 3.5.4.9 | WP_068540531.1 or WP_068540533.1 | -
Methylenetetrahydrofolate dehydrogenase (NADP) | 5,10-Methylenetetrahydrofolate + NADP+ <-> 5,10-Methenyltetrahydrofolate + NADPH | cytosol | 1.5.1.5 | WP_068540533.1 | -
Tetrahydrofolate aminomethyltransferase | H2O + 5,10-Methenyltetrahydrofolate -> 5-Formyltetrahydrofolate + H+ | cytosol | 2.1.2.10 | WP_068540103.1 | -
5-Formyltetrahydrofolate | 5-Formyltetrahydrofolate + L-Glutamate + H+ -> 5,6,7,8-Tetrahydrofolate + N-Formyl-L-glutamate | cytosol | 2.1.2.5 | - | -
Formate-tetrahydrofolate ligase | ATP + Formate + 5,6,7,8-Tetrahydrofolate -> 10-Formyltetrahydrofolate + ADP + Phosphate | cytosol | 6.3.4.3 | WP_068540529.1 | -
Glycine Cleavage System | Glycine + NAD+ + 5,6,7,8-Tetrahydrofolate -> CO2 + 5,10-Methylenetetrahydrofolate + NADH + Ammonium | cytosol | 2.1.2.10 | WP_035098475.1 | -

Subsystem: Folate Metabolism